AGORA2 Escherichia coli KTE159: Transport, periplasmatic (part 1 of 5)
Organism: Escherichia coli KTE159
1077 reactions.

1. 1,5-Diaminopentane diffusion extracellular to periplasm (15DAPtex)
   1,5-Diaminopentane [extracellular space] ⇌ 1,5-Diaminopentane [periplasm]

2. Lysine/Cadaverine antiporter, periplasmatic (CADVtpp)
   1,5-Diaminopentane [cytosol] + H+ [periplasm] + L-lysine [periplasm] ⇌ 1,5-Diaminopentane [periplasm] + H+ [cytosol] + L-lysine [cytosol]

3. 1-hydroxy S-ibuprofen-glucuronide diffusion extracellular to periplasm (1HIBUPGLU_Stex)
   1-hydroxy S-ibuprofen-glucuronide [extracellular space] ⇌ 1-hydroxy S-ibuprofen-glucuronide [periplasm]

4. Glucuronate transport in via proton symport (in),1-hydroxy S-ibuprofen-glucuronide, periplasmatic (1HIBUPGLU_St2pp)
   1-hydroxy S-ibuprofen-glucuronide [periplasm] + H+ [periplasm] → 1-hydroxy S-ibuprofen-glucuronide [cytosol] + H+ [cytosol]

5. beta-glucuronidase reaction product export,1-hydroxy S-ibuprofen, periplasmatic (1HIBUP_Stepp)
   1-hydroxy S-ibuprofen [cytosol] → 1-hydroxy S-ibuprofen [periplasm]

6. 1-hydroxy S-ibuprofen diffusion extracellular to periplasm (1HIBUP_Stex)
   1-hydroxy S-ibuprofen [extracellular space] ⇌ 1-hydroxy S-ibuprofen [periplasm]

7. 1-OH-midazolam-glucuronide diffusion extracellular to periplasm (1HMDGLUCtex)
   1-OH-midazolam-glucuronide [extracellular space] ⇌ 1-OH-midazolam-glucuronide [periplasm]

8. Glucuronate transport in via proton symport 1-OH-midazolam-glucuronide, periplasmatic (1HMDGLUCt2pp)
   1-OH-midazolam-glucuronide [periplasm] + H+ [periplasm] → 1-OH-midazolam-glucuronide [cytosol] + H+ [cytosol]

9. beta-glucuronidase reaction product export 1-OH-midazolam, periplasmatic (1OHMDZtepp)
   1-OH-midazolam [cytosol] → 1-OH-midazolam [periplasm]

10. 1-OH-midazolam diffusion extracellular to periplasm (1OHMDZtex)
   1-OH-midazolam [extracellular space] ⇌ 1-OH-midazolam [periplasm]

11. 2-Dehydro-3-deoxy-D-gluconate diffusion extracellular to periplasm (2DDGLCNtex)
   2-Dehydro-3-deoxy-D-gluconate [extracellular space] ⇌ 2-Dehydro-3-deoxy-D-gluconate [periplasm]

12. 2-dehydro-3-deoxy-D-gluconate transport via proton symport, reversible, periplasmatic (DDGLCNt2rpp)
   2-Dehydro-3-deoxy-D-gluconate [periplasm] + H+ [periplasm] ⇌ 2-Dehydro-3-deoxy-D-gluconate [cytosol] + H+ [cytosol]

13. 2-Demethylmenaquinone 8 diffusion extracellular to periplasm (2DMMQ8tex)
   2-Demethylmenaquinone 8 [extracellular space] ⇌ 2-Demethylmenaquinone 8 [periplasm]

14. 2-Demethylmenaquinone 8 uptake via ABC transporter, periplasmatic (2DMMQ8abcpp)
   2-Demethylmenaquinone 8 [periplasm] + ATP [cytosol] + H2O [cytosol] → 2-Demethylmenaquinone 8 [cytosol] + ADP [cytosol] + H+ [cytosol] + phosphate [cytosol]

15. 2-hydroxy-atorvastatin-acyl-glucuronide diffusion extracellular to periplasm (2HATVACIDGLUCtex)
   2-hydroxy-atorvastatin-acyl-glucuronide [extracellular space] ⇌ 2-hydroxy-atorvastatin-acyl-glucuronide [periplasm]

16. Glucuronate transport in via proton symport 2-hydroxy-atorvastatin-acyl-glucuronide, periplasmatic (2HATVACIDGLUCt2pp)
   2-hydroxy-atorvastatin-acyl-glucuronide [periplasm] + H+ [periplasm] → 2-hydroxy-atorvastatin-acyl-glucuronide [cytosol] + H+ [cytosol]

17. beta-glucuronidase reaction product export 2-hydroxy-atorvastatin-acid / ortho-hydroxy-atorvastatin acid, periplasmatic (2HATVACIDtepp)
   2-hydroxy-atorvastatin-acid / ortho-hydroxy-atorvastatin acid [cytosol] → 2-hydroxy-atorvastatin-acid / ortho-hydroxy-atorvastatin acid [periplasm]

18. 2-hydroxy-atorvastatin-acid / ortho-hydroxy-atorvastatin acid diffusion extracellular to periplasm (2HATVACIDtex)
   2-hydroxy-atorvastatin-acid / ortho-hydroxy-atorvastatin acid [extracellular space] ⇌ 2-hydroxy-atorvastatin-acid / ortho-hydroxy-atorvastatin acid [periplasm]

19. 2-hydroxy-atorvastatin-lactone-glucuronide diffusion extracellular to periplasm (2HATVLACGLUCtex)
   2-hydroxy-atorvastatin-lactone-glucuronide [extracellular space] ⇌ 2-hydroxy-atorvastatin-lactone-glucuronide [periplasm]

20. Glucuronate transport in via proton symport 2-hydroxy-atorvastatin-lactone-glucuronide, periplasmatic (2HATVLACGLUCt2pp)
   2-hydroxy-atorvastatin-lactone-glucuronide [periplasm] + H+ [periplasm] → 2-hydroxy-atorvastatin-lactone-glucuronide [cytosol] + H+ [cytosol]

21. beta-glucuronidase reaction product export 2-hydroxy-atorvastatin-lactone / ortho-hydroxy-atorvastatin lactone, periplasmatic (2HATVLACtepp)
   2-hydroxy-atorvastatin-lactone / ortho-hydroxy-atorvastatin lactone [cytosol] → 2-hydroxy-atorvastatin-lactone / ortho-hydroxy-atorvastatin lactone [periplasm]

22. 2-hydroxy-atorvastatin-lactone / ortho-hydroxy-atorvastatin lactone diffusion extracellular to periplasm (2HATVLACtex)
   2-hydroxy-atorvastatin-lactone / ortho-hydroxy-atorvastatin lactone [extracellular space] ⇌ 2-hydroxy-atorvastatin-lactone / ortho-hydroxy-atorvastatin lactone [periplasm]

23. 2-hydroxy S-ibuprofen-glucuronide diffusion extracellular to periplasm (2HIBUPGLU_Stex)
   2-hydroxy S-ibuprofen-glucuronide [extracellular space] ⇌ 2-hydroxy S-ibuprofen-glucuronide [periplasm]

24. Glucuronate transport in via proton symport (in),2-hydroxy S-ibuprofen-glucuronide, periplasmatic (2HIBUPGLU_St2pp)
   2-hydroxy S-ibuprofen-glucuronide [periplasm] + H+ [periplasm] → 2-hydroxy S-ibuprofen-glucuronide [cytosol] + H+ [cytosol]

25. beta-glucuronidase reaction product export,2-hydroxy-S-ibuprofen, periplasmatic (2HIBUP_Stepp)
   2-hydroxy-S-ibuprofen [cytosol] → 2-hydroxy-S-ibuprofen [periplasm]

26. 2-hydroxy-S-ibuprofen diffusion extracellular to periplasm (2HIBUP_Stex)
   2-hydroxy-S-ibuprofen [extracellular space] ⇌ 2-hydroxy-S-ibuprofen [periplasm]

27. 2-Hydroxyphenylacetate diffusion extracellular to periplasm (2HYOXPLACtex)
   2-Hydroxyphenylacetate [extracellular space] ⇌ 2-Hydroxyphenylacetate [periplasm]

28. 2-Hydroxyphenylacetate transport in via proton symport reversible, periplasmatic (2HYOXPLACt2rpp)
   2-Hydroxyphenylacetate [periplasm] + H+ [periplasm] ⇌ 2-Hydroxyphenylacetate [cytosol] + H+ [cytosol]

29. 2-Hydroxy Carbamazepine Glucuronide diffusion extracellular to periplasm (2OH_CBZ_GLCtex)
   2-Hydroxy Carbamazepine Glucuronide [extracellular space] ⇌ 2-Hydroxy Carbamazepine Glucuronide [periplasm]

30. Glucuronate transport in via proton symport 2-Hydroxy Carbamazepine Glucuronide, periplasmatic (2OH_CBZ_GLCt2pp)
   2-Hydroxy Carbamazepine Glucuronide [periplasm] + H+ [periplasm] → 2-Hydroxy Carbamazepine Glucuronide [cytosol] + H+ [cytosol]

31. beta-glucuronidase reaction product export 2-Hydroxycarbamazepine, periplasmatic (2OH_CBZtepp)
   2-Hydroxycarbamazepine [cytosol] → 2-Hydroxycarbamazepine [periplasm]

32. 2-Hydroxycarbamazepine diffusion extracellular to periplasm (2OH_CBZtex)
   2-Hydroxycarbamazepine [extracellular space] ⇌ 2-Hydroxycarbamazepine [periplasm]

33. 2-Hydroxymetronidazole Glucuronide diffusion extracellular to periplasm (2OH_MTZ_GLCtex)
   2-Hydroxymetronidazole Glucuronide [extracellular space] ⇌ 2-Hydroxymetronidazole Glucuronide [periplasm]

34. Glucuronate transport in via proton symport 2-Hydroxymetronidazole Glucuronide, periplasmatic (2OH_MTZ_GLCt2pp)
   2-Hydroxymetronidazole Glucuronide [periplasm] + H+ [periplasm] → 2-Hydroxymetronidazole Glucuronide [cytosol] + H+ [cytosol]

35. beta-glucuronidase reaction product export 2-Hydroxymetronidazole, periplasmatic (2OH_MTZtepp)
   2-Hydroxymetronidazole [cytosol] → 2-Hydroxymetronidazole [periplasm]

36. 2-Hydroxymetronidazole diffusion extracellular to periplasm (2OH_MTZtex)
   2-Hydroxymetronidazole [extracellular space] ⇌ 2-Hydroxymetronidazole [periplasm]

37. L-dopa diffusion extracellular to periplasm (34DHPHEtex)
   L-dopa [extracellular space] ⇌ L-dopa [periplasm]

38. L-Dopa/Dopamine antiport, periplasmatic (DOPA34DHPHEtpp)
   L-dopa [periplasm] + Dopamine [cytosol] ⇌ L-dopa [cytosol] + Dopamine [periplasm]

39. Dopamine diffusion extracellular to periplasm (DOPAtex)
   Dopamine [extracellular space] ⇌ Dopamine [periplasm]

40. 3-hydroxy S-ibuprofen-glucuronide diffusion extracellular to periplasm (3HIBUPGLU_Stex)
   3-hydroxy S-ibuprofen-glucuronide [extracellular space] ⇌ 3-hydroxy S-ibuprofen-glucuronide [periplasm]

41. Glucuronate transport in via proton symport (in),3-hydroxy S-ibuprofen-glucuronide, periplasmatic (3HIBUPGLU_St2pp)
   3-hydroxy S-ibuprofen-glucuronide [periplasm] + H+ [periplasm] → 3-hydroxy S-ibuprofen-glucuronide [cytosol] + H+ [cytosol]

42. beta-glucuronidase reaction product export,3-hydroxy S-ibuprofen, periplasmatic (3HIBUP_Stepp)
   3-hydroxy S-ibuprofen [cytosol] → 3-hydroxy S-ibuprofen [periplasm]

43. 3-hydroxy S-ibuprofen diffusion extracellular to periplasm (3HIBUP_Stex)
   3-hydroxy S-ibuprofen [extracellular space] ⇌ 3-hydroxy S-ibuprofen [periplasm]

44. beta-glucuronidase reaction product export 3-methoxy-acetaminophen, periplasmatic (3MEACMPtepp)
   3-methoxy-acetaminophen [cytosol] → 3-methoxy-acetaminophen [periplasm]

45. 3-methoxy-acetaminophen diffusion extracellular to periplasm (3MEACMPtex)
   3-methoxy-acetaminophen [extracellular space] ⇌ 3-methoxy-acetaminophen [periplasm]

46. 3-Hydroxy Carbamazepine Glucuronide diffusion extracellular to periplasm (3OH_CBZ_GLCtex)
   3-Hydroxy Carbamazepine Glucuronide [extracellular space] ⇌ 3-Hydroxy Carbamazepine Glucuronide [periplasm]

47. Glucuronate transport in via proton symport 3-Hydroxy Carbamazepine Glucuronide, periplasmatic (3OH_CBZ_GLCt2pp)
   3-Hydroxy Carbamazepine Glucuronide [periplasm] + H+ [periplasm] → 3-Hydroxy Carbamazepine Glucuronide [cytosol] + H+ [cytosol]

48. beta-glucuronidase reaction product export 3-Hydroxycarbamazepine, periplasmatic (3OH_CBZtepp)
   3-Hydroxycarbamazepine [cytosol] → 3-Hydroxycarbamazepine [periplasm]

49. 3-Hydroxycarbamazepine diffusion extracellular to periplasm (3OH_CBZtex)
   3-Hydroxycarbamazepine [extracellular space] ⇌ 3-Hydroxycarbamazepine [periplasm]

50. 3-Hydroxydesloratadine Glucuronide diffusion extracellular to periplasm (3OH_DLOR_GLCtex)
   3-Hydroxydesloratadine Glucuronide [extracellular space] ⇌ 3-Hydroxydesloratadine Glucuronide [periplasm]

51. Glucuronate transport in via proton symport 3-Hydroxydesloratadine Glucuronide, periplasmatic (3OH_DLOR_GLCt2pp)
   3-Hydroxydesloratadine Glucuronide [periplasm] + H+ [periplasm] → 3-Hydroxydesloratadine Glucuronide [cytosol] + H+ [cytosol]

52. beta-glucuronidase reaction product export 3-Hydroxydesloratadine, periplasmatic (3OH_DLORtepp)
   3-Hydroxydesloratadine [cytosol] → 3-Hydroxydesloratadine [periplasm]

53. 3-Hydroxydesloratadine diffusion extracellular to periplasm (3OH_DLORtex)
   3-Hydroxydesloratadine [extracellular space] ⇌ 3-Hydroxydesloratadine [periplasm]

54. 3-Hydroxy N-Desethylamiodarone Glucuronide (3-Hydroxy_MDEA_Glc) (M15) diffusion extracellular to periplasm (3OH_MDEA_GLCtex)
   3-Hydroxy N-Desethylamiodarone Glucuronide (3-Hydroxy_MDEA_Glc) (M15) [extracellular space] ⇌ 3-Hydroxy N-Desethylamiodarone Glucuronide (3-Hydroxy_MDEA_Glc) (M15) [periplasm]

55. Glucuronate transport in via proton symport 3-Hydroxy N-Desethylamiodarone Glucuronide (3-Hydroxy_MDEA_Glc) (M15), periplasmatic (3OH_MDEA_GLCt2pp)
   3-Hydroxy N-Desethylamiodarone Glucuronide (3-Hydroxy_MDEA_Glc) (M15) [periplasm] + H+ [periplasm] → 3-Hydroxy N-Desethylamiodarone Glucuronide (3-Hydroxy_MDEA_Glc) (M15) [cytosol] + H+ [cytosol]

56. beta-glucuronidase reaction product export 3-Hydroxy N-Desethylamiodarone (3-Hydroxy_MDEA) (M8), periplasmatic (3OH_MDEAtepp)
   3-Hydroxy N-Desethylamiodarone (3-Hydroxy_MDEA) (M8) [cytosol] → 3-Hydroxy N-Desethylamiodarone (3-Hydroxy_MDEA) (M8) [periplasm]

57. 3-Hydroxy N-Desethylamiodarone (3-Hydroxy_MDEA) (M8) diffusion extracellular to periplasm (3OH_MDEAtex)
   3-Hydroxy N-Desethylamiodarone (3-Hydroxy_MDEA) (M8) [extracellular space] ⇌ 3-Hydroxy N-Desethylamiodarone (3-Hydroxy_MDEA) (M8) [periplasm]

58. 3-Hydroxymorphinan O-Glucuronide diffusion extracellular to periplasm (3OH_MXN_GLCtex)
   3-Hydroxymorphinan O-Glucuronide [extracellular space] ⇌ 3-Hydroxymorphinan O-Glucuronide [periplasm]

59. Glucuronate transport in via proton symport 3-Hydroxymorphinan O-Glucuronide, periplasmatic (3OH_MXN_GLCt2pp)
   3-Hydroxymorphinan O-Glucuronide [periplasm] + H+ [periplasm] → 3-Hydroxymorphinan O-Glucuronide [cytosol] + H+ [cytosol]

60. beta-glucuronidase reaction product export 3-Hydroxymorphinan, periplasmatic (3OH_MXNtepp)
   3-Hydroxymorphinan [cytosol] → 3-Hydroxymorphinan [periplasm]

61. 3-Hydroxymorphinan diffusion extracellular to periplasm (3OH_MXNtex)
   3-Hydroxymorphinan [extracellular space] ⇌ 3-Hydroxymorphinan [periplasm]

62. 4-Aminobutanoate diffusion extracellular to periplasm (4ABUTtex)
   4-Aminobutanoate [extracellular space] ⇌ 4-Aminobutanoate [periplasm]

63. 4-aminobutyrate reversible transport in via proton symport, irreversible, periplasmatic (ABUTt2pp)
   4-Aminobutanoate [periplasm] + H+ [periplasm] → 4-Aminobutanoate [cytosol] + H+ [cytosol]

64. 4-aminobutyrate/glutamate antiport, periplasmatic (GLUABUTt7pp)
   4-Aminobutanoate [cytosol] + L-glutamate [periplasm] ⇌ 4-Aminobutanoate [periplasm] + L-glutamate [cytosol]

65. 4-Dehydroxytempol 1-O-Glucuronide diffusion extracellular to periplasm (4DH_TPNO_1GLCtex)
   4-Dehydroxytempol 1-O-Glucuronide [extracellular space] ⇌ 4-Dehydroxytempol 1-O-Glucuronide [periplasm]

66. Glucuronate transport in via proton symport 4-Dehydroxytempol 1-O-Glucuronide, periplasmatic (4DH_TPNO_1GLCt2pp)
   4-Dehydroxytempol 1-O-Glucuronide [periplasm] + H+ [periplasm] → 4-Dehydroxytempol 1-O-Glucuronide [cytosol] + H+ [cytosol]

67. beta-glucuronidase reaction product export 4-Dehydroxytempol, periplasmatic (4DH_TPNOtepp)
   4-Dehydroxytempol [cytosol] → 4-Dehydroxytempol [periplasm]

68. 4-Dehydroxytempol diffusion extracellular to periplasm (4DH_TPNOtex)
   4-Dehydroxytempol [extracellular space] ⇌ 4-Dehydroxytempol [periplasm]

69. 4-OH-midazolam-glucuronide diffusion extracellular to periplasm (4HMDGLUCtex)
   4-OH-midazolam-glucuronide [extracellular space] ⇌ 4-OH-midazolam-glucuronide [periplasm]

70. Glucuronate transport in via proton symport 4-OH-midazolam-glucuronide, periplasmatic (4HMDGLUCt2pp)
   4-OH-midazolam-glucuronide [periplasm] + H+ [periplasm] → 4-OH-midazolam-glucuronide [cytosol] + H+ [cytosol]

71. beta-glucuronidase reaction product export 4-OH-midazolam, periplasmatic (4OHMDZtepp)
   4-OH-midazolam [cytosol] → 4-OH-midazolam [periplasm]

72. 4-OH-midazolam diffusion extracellular to periplasm (4OHMDZtex)
   4-OH-midazolam [extracellular space] ⇌ 4-OH-midazolam [periplasm]

73. 4-Hydroxydiclofenac Glucuronide diffusion extracellular to periplasm (4OH_DCF_GLCtex)
   4-Hydroxydiclofenac Glucuronide [extracellular space] ⇌ 4-Hydroxydiclofenac Glucuronide [periplasm]

74. Glucuronate transport in via proton symport 4-Hydroxydiclofenac Glucuronide, periplasmatic (4OH_DCF_GLCt2pp)
   4-Hydroxydiclofenac Glucuronide [periplasm] + H+ [periplasm] → 4-Hydroxydiclofenac Glucuronide [cytosol] + H+ [cytosol]

75. beta-glucuronidase reaction product export 4-Hydroxydiclofenac, periplasmatic (4OH_DCFtepp)
   4-Hydroxydiclofenac [cytosol] → 4-Hydroxydiclofenac [periplasm]

76. 4-Hydroxydiclofenac diffusion extracellular to periplasm (4OH_DCFtex)
   4-Hydroxydiclofenac [extracellular space] ⇌ 4-Hydroxydiclofenac [periplasm]

77. 4-Hydroxybenzyl Ketoprofen Glucuronide diffusion extracellular to periplasm (4OH_KP_GLCtex)
   4-Hydroxybenzyl Ketoprofen Glucuronide [extracellular space] ⇌ 4-Hydroxybenzyl Ketoprofen Glucuronide [periplasm]

78. Glucuronate transport in via proton symport 4-Hydroxybenzyl Ketoprofen Glucuronide, periplasmatic (4OH_KP_GLCt2pp)
   4-Hydroxybenzyl Ketoprofen Glucuronide [periplasm] + H+ [periplasm] → 4-Hydroxybenzyl Ketoprofen Glucuronide [cytosol] + H+ [cytosol]

79. beta-glucuronidase reaction product export 4-Hydroxybenzyl Ketoprofen, periplasmatic (4OH_KPtepp)
   4-Hydroxybenzyl Ketoprofen [cytosol] → 4-Hydroxybenzyl Ketoprofen [periplasm]

80. 4-Hydroxybenzyl Ketoprofen diffusion extracellular to periplasm (4OH_KPtex)
   4-Hydroxybenzyl Ketoprofen [extracellular space] ⇌ 4-Hydroxybenzyl Ketoprofen [periplasm]

81. 4-Hydroxy Levamisole Glucuronide diffusion extracellular to periplasm (4OH_LEVOLE_GLCtex)
   4-Hydroxy Levamisole Glucuronide [extracellular space] ⇌ 4-Hydroxy Levamisole Glucuronide [periplasm]

82. Glucuronate transport in via proton symport 4-Hydroxy Levamisole Glucuronide, periplasmatic (4OH_LEVOLE_GLCt2pp)
   4-Hydroxy Levamisole Glucuronide [periplasm] + H+ [periplasm] → 4-Hydroxy Levamisole Glucuronide [cytosol] + H+ [cytosol]

83. beta-glucuronidase reaction product export 4-Hydroxy Levamisole (M1), periplasmatic (4OH_LEVOLEtepp)
   4-Hydroxy Levamisole (M1) [cytosol] → 4-Hydroxy Levamisole (M1) [periplasm]

84. 4-Hydroxy Levamisole (M1) diffusion extracellular to periplasm (4OH_LEVOLEtex)
   4-Hydroxy Levamisole (M1) [extracellular space] ⇌ 4-Hydroxy Levamisole (M1) [periplasm]

85. 4-Hydroxymethamphetamine Glucuronide diffusion extracellular to periplasm (4OH_METH_GLCtex)
   4-Hydroxymethamphetamine Glucuronide [extracellular space] ⇌ 4-Hydroxymethamphetamine Glucuronide [periplasm]

86. Glucuronate transport in via proton symport 4-Hydroxymethamphetamine Glucuronide, periplasmatic (4OH_METH_GLCt2pp)
   4-Hydroxymethamphetamine Glucuronide [periplasm] + H+ [periplasm] → 4-Hydroxymethamphetamine Glucuronide [cytosol] + H+ [cytosol]

87. beta-glucuronidase reaction product export 4-Hydroxymethamphetamine, periplasmatic (4OH_METHtepp)
   4-Hydroxymethamphetamine [cytosol] → 4-Hydroxymethamphetamine [periplasm]

88. 4-Hydroxymethamphetamine diffusion extracellular to periplasm (4OH_METHtex)
   4-Hydroxymethamphetamine [extracellular space] ⇌ 4-Hydroxymethamphetamine [periplasm]

89. 4-Hydroxypropranolol Glucuronide diffusion extracellular to periplasm (4OH_PROPL_GLCtex)
   4-Hydroxypropranolol Glucuronide [extracellular space] ⇌ 4-Hydroxypropranolol Glucuronide [periplasm]

90. Glucuronate transport in via proton symport 4-Hydroxypropranolol Glucuronide, periplasmatic (4OH_PROPL_GLCt2pp)
   4-Hydroxypropranolol Glucuronide [periplasm] + H+ [periplasm] → 4-Hydroxypropranolol Glucuronide [cytosol] + H+ [cytosol]

91. beta-glucuronidase reaction product export 4-Hydroxypropanolol, periplasmatic (4OH_PROPLtepp)
   4-Hydroxypropanolol [cytosol] → 4-Hydroxypropanolol [periplasm]

92. 4-Hydroxypropanolol diffusion extracellular to periplasm (4OH_PROPLtex)
   4-Hydroxypropanolol [extracellular space] ⇌ 4-Hydroxypropanolol [periplasm]

93. 4-Hydroxy Triazolam Glucuronide diffusion extracellular to periplasm (4OH_TRZ_GLCtex)
   4-Hydroxy Triazolam Glucuronide [extracellular space] ⇌ 4-Hydroxy Triazolam Glucuronide [periplasm]

94. Glucuronate transport in via proton symport 4-Hydroxy Triazolam Glucuronide, periplasmatic (4OH_TRZ_GLCt2pp)
   4-Hydroxy Triazolam Glucuronide [periplasm] + H+ [periplasm] → 4-Hydroxy Triazolam Glucuronide [cytosol] + H+ [cytosol]

95. beta-glucuronidase reaction product export 4-Hydroxytriazolam, periplasmatic (4OH_TRZtepp)
   4-Hydroxytriazolam [cytosol] → 4-Hydroxytriazolam [periplasm]

96. 4-Hydroxytriazolam diffusion extracellular to periplasm (4OH_TRZtex)
   4-Hydroxytriazolam [extracellular space] ⇌ 4-Hydroxytriazolam [periplasm]

97. 4-Hydroxyvoriconazole Glucuronide diffusion extracellular to periplasm (4OH_VCZ_GLCtex)
   4-Hydroxyvoriconazole Glucuronide [extracellular space] ⇌ 4-Hydroxyvoriconazole Glucuronide [periplasm]

98. Glucuronate transport in via proton symport 4-Hydroxyvoriconazole Glucuronide, periplasmatic (4OH_VCZ_GLCt2pp)
   4-Hydroxyvoriconazole Glucuronide [periplasm] + H+ [periplasm] → 4-Hydroxyvoriconazole Glucuronide [cytosol] + H+ [cytosol]

99. beta-glucuronidase reaction product export 4-Hydroxyvoriconazole, periplasmatic (4OH_VCZtepp)
   4-Hydroxyvoriconazole [cytosol] → 4-Hydroxyvoriconazole [periplasm]

100. 4-Hydroxyvoriconazole diffusion extracellular to periplasm (4OH_VCZtex)
   4-Hydroxyvoriconazole [extracellular space] ⇌ 4-Hydroxyvoriconazole [periplasm]

101. 5-aminosalicylic acid (Mesalamine) diffusion extracellular to periplasm (5ASAtex)
   5-Aminosalicylic Acid (Mesalamine) [extracellular space] ⇌ 5-Aminosalicylic Acid (Mesalamine) [periplasm]

102. 5-aminosalicylic acid permease, periplasmatic (5ASAppp)
   5-Aminosalicylic Acid (Mesalamine) [periplasm] ⇌ 5-Aminosalicylic Acid (Mesalamine) [cytosol]

103. 5-Fluorouracil diffusion extracellular to periplasm (5FURAtex)
   5-Fluorouracil [extracellular space] ⇌ 5-Fluorouracil [periplasm]

104. 5-Fluorouracil transport via Faciliated Diffusion, periplasmatic (5FURAtpp)
   5-Fluorouracil [periplasm] ⇌ 5-Fluorouracil [cytosol]

105. 5-hydroxy-fluvastatin-glucuronide diffusion extracellular to periplasm (5OHFVSGLUtex)
   5-hydroxy-fluvastatin-glucuronide [extracellular space] ⇌ 5-hydroxy-fluvastatin-glucuronide [periplasm]

106. Glucuronate transport in via proton symport 5-hydroxy-fluvastatin-glucuronide, periplasmatic (5OHFVSGLUt2pp)
   5-hydroxy-fluvastatin-glucuronide [periplasm] + H+ [periplasm] → 5-hydroxy-fluvastatin-glucuronide [cytosol] + H+ [cytosol]

107. beta-glucuronidase reaction product export 5-hydroxy-fluvastatin, periplasmatic (5OHFVStepp)
   5-hydroxy-fluvastatin [cytosol] → 5-hydroxy-fluvastatin [periplasm]

108. 5-hydroxy-fluvastatin diffusion extracellular to periplasm (5OHFVStex)
   5-hydroxy-fluvastatin [extracellular space] ⇌ 5-hydroxy-fluvastatin [periplasm]

109. 5-Hydroxy-Sulfapyridine-O-Glucuronide diffusion extracellular to periplasm (5OH_SULFP_GLCtex)
   5-Hydroxy-Sulfapyridine-O-Glucuronide [extracellular space] ⇌ 5-Hydroxy-Sulfapyridine-O-Glucuronide [periplasm]

110. Glucuronate transport in via proton symport 5-Hydroxy-Sulfapyridine-O-Glucuronide, periplasmatic (5OH_SULFP_GLCt2pp)
   5-Hydroxy-Sulfapyridine-O-Glucuronide [periplasm] + H+ [periplasm] → 5-Hydroxy-Sulfapyridine-O-Glucuronide [cytosol] + H+ [cytosol]

111. beta-glucuronidase reaction product export 5-Hydroxy-Sulfapyridine, periplasmatic (5OH_SULFPtepp)
   5-Hydroxy-Sulfapyridine [cytosol] → 5-Hydroxy-Sulfapyridine [periplasm]

112. 5-Hydroxy-Sulfapyridine diffusion extracellular to periplasm (5OH_SULFPtex)
   5-Hydroxy-Sulfapyridine [extracellular space] ⇌ 5-Hydroxy-Sulfapyridine [periplasm]

113. 6-beta-OH-gliclazide-glucuronide diffusion extracellular to periplasm (6BHGLZGLCtex)
   6-beta-OH-gliclazide-glucuronide [extracellular space] ⇌ 6-beta-OH-gliclazide-glucuronide [periplasm]

114. Glucuronate transport in via proton symport 6-beta-OH-gliclazide-glucuronide, periplasmatic (6BHGLZGLCt2pp)
   6-beta-OH-gliclazide-glucuronide [periplasm] + H+ [periplasm] → 6-beta-OH-gliclazide-glucuronide [cytosol] + H+ [cytosol]

115. beta-glucuronidase reaction product export 6-beta-OH-gliclazide, periplasmatic (6BHGLZtepp)
   6-beta-OH-gliclazide [cytosol] → 6-beta-OH-gliclazide [periplasm]

116. 6-beta-OH-gliclazide diffusion extracellular to periplasm (6BHGLZtex)
   6-beta-OH-gliclazide [extracellular space] ⇌ 6-beta-OH-gliclazide [periplasm]

117. 6-hydroxy-fluvastatin-glucuronide diffusion extracellular to periplasm (6OHFVSGLUtex)
   6-hydroxy-fluvastatin-glucuronide [extracellular space] ⇌ 6-hydroxy-fluvastatin-glucuronide [periplasm]

118. Glucuronate transport in via proton symport 6-hydroxy-fluvastatin-glucuronide, periplasmatic (6OHFVSGLUt2pp)
   6-hydroxy-fluvastatin-glucuronide [periplasm] + H+ [periplasm] → 6-hydroxy-fluvastatin-glucuronide [cytosol] + H+ [cytosol]

119. beta-glucuronidase reaction product export 6-hydroxy-fluvastatin, periplasmatic (6OHFVStepp)
   6-hydroxy-fluvastatin [cytosol] → 6-hydroxy-fluvastatin [periplasm]

120. 6-hydroxy-fluvastatin diffusion extracellular to periplasm (6OHFVStex)
   6-hydroxy-fluvastatin [extracellular space] ⇌ 6-hydroxy-fluvastatin [periplasm]

121. 7-Aminoclonazepam diffusion extracellular to periplasm (7A_CZPtex)
   7-Aminoclonazepam [extracellular space] ⇌ 7-Aminoclonazepam [periplasm]

122. 7-beta-OH-gliclazide-glucuronide diffusion extracellular to periplasm (7BHGLZGLCtex)
   7-beta-OH-gliclazide-glucuronide [extracellular space] ⇌ 7-beta-OH-gliclazide-glucuronide [periplasm]

123. Glucuronate transport in via proton symport (in),7-beta-OH-gliclazide-glucuronide, periplasmatic (7BHGLZGLCt2pp)
   7-beta-OH-gliclazide-glucuronide [periplasm] + H+ [periplasm] → 7-beta-OH-gliclazide-glucuronide [cytosol] + H+ [cytosol]

124. beta-glucuronidase reaction product export,7-beta-OH-gliclazide, periplasmatic (7BHGLZtepp)
   7-beta-OH-gliclazide [cytosol] → 7-beta-OH-gliclazide [periplasm]

125. 7-beta-OH-gliclazide diffusion extracellular to periplasm (7BHGLZtex)
   7-beta-OH-gliclazide [extracellular space] ⇌ 7-beta-OH-gliclazide [periplasm]

126. 7-hydroxy-Efavirenz Glucuronide diffusion extracellular to periplasm (7OH_EFV_GLCtex)
   7-hydroxy-Efavirenz Glucuronide [extracellular space] ⇌ 7-hydroxy-Efavirenz Glucuronide [periplasm]

127. Glucuronate transport in via proton symport 7-hydroxy-Efavirenz Glucuronide, periplasmatic (7OH_EFV_GLCt2pp)
   7-hydroxy-Efavirenz Glucuronide [periplasm] + H+ [periplasm] → 7-hydroxy-Efavirenz Glucuronide [cytosol] + H+ [cytosol]

128. beta-glucuronidase reaction product export 7-hydroxy-Efavirenz, periplasmatic (7OH_EFVtepp)
   7-hydroxy-Efavirenz [cytosol] → 7-hydroxy-Efavirenz [periplasm]

129. 7-hydroxy-Efavirenz diffusion extracellular to periplasm (7OH_EFVtex)
   7-hydroxy-Efavirenz [extracellular space] ⇌ 7-hydroxy-Efavirenz [periplasm]

130. 8,14-Dihydroxyefavirenz Glucuronide diffusion extracellular to periplasm (814DIOH_EFV_GLCtex)
   8,14-Dihydroxyefavirenz Glucuronide [extracellular space] ⇌ 8,14-Dihydroxyefavirenz Glucuronide [periplasm]

131. Glucuronate transport in via proton symport 8 14-Dihydroxyefavirenz Glucuronide, periplasmatic (814DIOH_EFV_GLCt2pp)
   8,14-Dihydroxyefavirenz Glucuronide [periplasm] + H+ [periplasm] → 8,14-Dihydroxyefavirenz Glucuronide [cytosol] + H+ [cytosol]

132. beta-glucuronidase reaction product export 8 14-Dihydroxyefavirenz, periplasmatic (814DIOH_EFVtepp)
   8,14-Dihydroxyefavirenz [cytosol] → 8,14-Dihydroxyefavirenz [periplasm]

133. 8,14-Dihydroxyefavirenz diffusion extracellular to periplasm (814DIOH_EFVtex)
   8,14-Dihydroxyefavirenz [extracellular space] ⇌ 8,14-Dihydroxyefavirenz [periplasm]

134. 8-hydroxy-Efavirenz Glucuronide diffusion extracellular to periplasm (8OH_EFV_GLCtex)
   8-hydroxy-Efavirenz Glucuronide [extracellular space] ⇌ 8-hydroxy-Efavirenz Glucuronide [periplasm]

135. Glucuronate transport in via proton symport 8-hydroxy-Efavirenz Glucuronide, periplasmatic (8OH_EFV_GLCt2pp)
   8-hydroxy-Efavirenz Glucuronide [periplasm] + H+ [periplasm] → 8-hydroxy-Efavirenz Glucuronide [cytosol] + H+ [cytosol]

136. beta-glucuronidase reaction product export 8-hydroxy-Efavirenz, periplasmatic (8OH_EFVtepp)
   8-hydroxy-Efavirenz [cytosol] → 8-hydroxy-Efavirenz [periplasm]

137. 8-hydroxy-Efavirenz diffusion extracellular to periplasm (8OH_EFVtex)
   8-hydroxy-Efavirenz [extracellular space] ⇌ 8-hydroxy-Efavirenz [periplasm]

138. N-Acetyl-5-Aminosalicylic Acid permease, periplasmatic (AC5ASAppp)
   N-Acetyl-5-Aminosalicylic Acid [cytosol] ⇌ N-Acetyl-5-Aminosalicylic Acid [periplasm]

139. N-Acetyl-5-Aminosalicylic Acid diffusion extracellular to periplasm (AC5ASAtex)
   N-Acetyl-5-Aminosalicylic Acid [extracellular space] ⇌ N-Acetyl-5-Aminosalicylic Acid [periplasm]

140. acetoacetate diffusion extracellular to periplasm (ACACtex)
   Acetoacetate [extracellular space] ⇌ Acetoacetate [periplasm]

141. Acetoacetate Transport via Proton Symport, periplasmatic (ACACt2pp)
   Acetoacetate [periplasm] + H+ [periplasm] ⇌ Acetoacetate [cytosol] + H+ [cytosol]

142. acetaldehyde diffusion extracellular to periplasm (ACALDtex)
   Acetaldehyde [extracellular space] ⇌ Acetaldehyde [periplasm]

143. Acetaldehyde Reversible Transport, periplasmatic (ACALDtpp)
   Acetaldehyde [periplasm] ⇌ Acetaldehyde [cytosol]

144. N-acetyl-D-glucosamine diffusion extracellular to periplasm (ACGAMtex)
   N-acetyl-D-glucosamine [extracellular space] ⇌ N-acetyl-D-glucosamine [periplasm]

145. N-Acetyl-D-glucosamine transport via PEP:Pyr PTS, periplasmatic (ACGAptspp)
   N-acetyl-D-glucosamine [periplasm] + Phosphoenolpyruvate [cytosol] → N-acetyl-D-glucosamine 6-phosphate(2-) [cytosol] + Pyruvate [cytosol]

146. N-Acetylisoniazid permease, periplasmatic (ACISNZDppp)
   N-Acetylisoniazid [cytosol] ⇌ N-Acetylisoniazid [periplasm]

147. N-Acetylisoniazid diffusion extracellular to periplasm (ACISNZDtex)
   N-Acetylisoniazid [extracellular space] ⇌ N-Acetylisoniazid [periplasm]

148. Acetaminophen glucuronide diffusion extracellular to periplasm (ACMPGLUtex)
   Acetaminophen glucuronide [extracellular space] ⇌ Acetaminophen glucuronide [periplasm]

149. Glucuronate transport in via proton symport Acetaminophen glucuronide, periplasmatic (ACMPGLUt2pp)
   Acetaminophen glucuronide [periplasm] + H+ [periplasm] → Acetaminophen glucuronide [cytosol] + H+ [cytosol]

150. Acetaminophen Glucuronide diffusion extracellular to periplasm (ACMP_GLCtex)
   Acetaminophen Glucuronide [extracellular space] ⇌ Acetaminophen Glucuronide [periplasm]

151. Glucuronate transport in via proton symport Acetaminophen Glucuronide, periplasmatic (ACMP_GLCt2pp)
   Acetaminophen Glucuronide [periplasm] + H+ [periplasm] → Acetaminophen Glucuronide [cytosol] + H+ [cytosol]

152. beta-glucuronidase reaction product export Acetaminophen, periplasmatic (ACMPtepp)
   acetaminophen/ paracetamol [cytosol] → acetaminophen/ paracetamol [periplasm]

153. acetaminophen/ paracetamol diffusion extracellular to periplasm (ACMPtex)
   acetaminophen/ paracetamol [extracellular space] ⇌ acetaminophen/ paracetamol [periplasm]

154. Acetyl 4-Aminobenzoylglycine Glucuronide diffusion extracellular to periplasm (AC_AMN_B_GLY_GLCtex)
   Acetyl 4-Aminobenzoylglycine Glucuronide [extracellular space] ⇌ Acetyl 4-Aminobenzoylglycine Glucuronide [periplasm]

155. Glucuronate transport in via proton symport Acetyl 4-Aminobenzoylglycine Glucuronide, periplasmatic (AC_AMN_B_GLY_GLCt2pp)
   Acetyl 4-Aminobenzoylglycine Glucuronide [periplasm] + H+ [periplasm] → Acetyl 4-Aminobenzoylglycine Glucuronide [cytosol] + H+ [cytosol]

156. beta-glucuronidase reaction product export Acetyl 4-Aminobenzoylglycine, periplasmatic (AC_AMN_B_GLYtepp)
   Acetyl 4-Aminobenzoylglycine [cytosol] → Acetyl 4-Aminobenzoylglycine [periplasm]

157. Acetyl 4-Aminobenzoylglycine diffusion extracellular to periplasm (AC_AMN_B_GLYtex)
   Acetyl 4-Aminobenzoylglycine [extracellular space] ⇌ Acetyl 4-Aminobenzoylglycine [periplasm]

158. acetate diffusion extracellular to periplasm (ACtex)
   Acetate [extracellular space] ⇌ Acetate [periplasm]

159. acetate transporter, periplasmatic (ACtrpp)
   Acetate [periplasm] ⇌ Acetate [cytosol]

160. Adenosine diffusion extracellular to periplasm (ADNtex)
   Adenosine [extracellular space] ⇌ Adenosine [periplasm]

161. Adenosine Transport Cnt3, periplasmatic (ADNCNT3tcpp)
   Adenosine [periplasm] + H+ [periplasm] ⇌ Adenosine [cytosol] + H+ [cytosol]

162. Adenosylcobalamin diffusion extracellular to periplasm (ADOCBLtex)
   Adenosylcobalamin [extracellular space] ⇌ Adenosylcobalamin [periplasm]

163. Adenosylcobalamin transport via ABC system, periplasmatic (ADOCBLabcpp)
   Adenosylcobalamin [periplasm] + ATP [cytosol] + H2O [cytosol] → Adenosylcobalamin [cytosol] + ADP [cytosol] + H+ [cytosol] + phosphate [cytosol]

164. 2-Oxoglutarate diffusion extracellular to periplasm (AKGtex)
   2-Oxoglutarate [extracellular space] ⇌ 2-Oxoglutarate [periplasm]

165. 2-oxoglutarate reversible transport via symport, periplasmatic (AKGt2rpp)
   2-Oxoglutarate [periplasm] + H+ [periplasm] ⇌ 2-Oxoglutarate [cytosol] + H+ [cytosol]

166. L-alanyl-L-aspartate diffusion extracellular to periplasm (ALAASPtex)
   L-alanyl-L-aspartate [extracellular space] ⇌ L-alanyl-L-aspartate [periplasm]

167. L-alanyl-L-aspartate transport via ABC system, periplasmatic (ALAASPabcpp)
   L-alanyl-L-aspartate [periplasm] + ATP [cytosol] + H2O [cytosol] → ADP [cytosol] + L-alanyl-L-aspartate [cytosol] + H+ [cytosol] + phosphate [cytosol]

168. L-alanyl-L-glutamine diffusion extracellular to periplasm (ALAGLNtex)
   L-alanyl-L-glutamine [extracellular space] ⇌ L-alanyl-L-glutamine [periplasm]

169. L-alanyl-L-glutamine transport via ABC system, periplasmatic (ALAGLNabcpp)
   L-alanyl-L-glutamine [periplasm] + ATP [cytosol] + H2O [cytosol] → ADP [cytosol] + L-alanyl-L-glutamine [cytosol] + H+ [cytosol] + phosphate [cytosol]

170. L-alanyl-L-glutamate diffusion extracellular to periplasm (ALAGLUtex)
   L-alanyl-L-glutamate [extracellular space] ⇌ L-alanyl-L-glutamate [periplasm]

171. L-alanyl-L-glutamate transport via ABC system, periplasmatic (ALAGLUabcpp)
   L-alanyl-L-glutamate [periplasm] + ATP [cytosol] + H2O [cytosol] → ADP [cytosol] + L-alanyl-L-glutamate [cytosol] + H+ [cytosol] + phosphate [cytosol]

172. L-alanylglycine diffusion extracellular to periplasm (ALAGLYtex)
   L-alanylglycine [extracellular space] ⇌ L-alanylglycine [periplasm]

173. L-alanylglycine transport via ABC system, periplasmatic (ALAGLYabcpp)
   L-alanylglycine [periplasm] + ATP [cytosol] + H2O [cytosol] → ADP [cytosol] + L-alanylglycine [cytosol] + H+ [cytosol] + phosphate [cytosol]

174. L-alanyl-L-histidine diffusion extracellular to periplasm (ALAHIStex)
   L-alanyl-L-histidine [extracellular space] ⇌ L-alanyl-L-histidine [periplasm]

175. L-alanyl-L-histidine transport via ABC system, periplasmatic (ALAHISabcpp)
   L-alanyl-L-histidine [periplasm] + ATP [cytosol] + H2O [cytosol] → ADP [cytosol] + L-alanyl-L-histidine [cytosol] + H+ [cytosol] + phosphate [cytosol]

176. L-alanyl-L-leucine diffusion extracellular to periplasm (ALALEUtex)
   L-alanyl-L-leucine [extracellular space] ⇌ L-alanyl-L-leucine [periplasm]

177. L-alanyl-L-leucine transport via ABC system, periplasmatic (ALALEUabcpp)
   L-alanyl-L-leucine [periplasm] + ATP [cytosol] + H2O [cytosol] → ADP [cytosol] + L-alanyl-L-leucine [cytosol] + H+ [cytosol] + phosphate [cytosol]

178. L-alanyl-L-threonine diffusion extracellular to periplasm (ALATHRtex)
   L-alanyl-L-threonine [extracellular space] ⇌ L-alanyl-L-threonine [periplasm]

179. L-alanyl-L-threonine transport via ABC system, periplasmatic (ALATHRabcpp)
   L-alanyl-L-threonine [periplasm] + ATP [cytosol] + H2O [cytosol] → ADP [cytosol] + L-alanyl-L-threonine [cytosol] + H+ [cytosol] + phosphate [cytosol]

180. D-alanine diffusion extracellular to periplasm (ALA_Dtex)
   D-alanine [extracellular space] ⇌ D-alanine [periplasm]

181. D-Alanine Transport via Proton Symport, periplasmatic (DALAt2rpp)
   D-alanine [periplasm] + H+ [periplasm] ⇌ D-alanine [cytosol] + H+ [cytosol]

182. L-alanine diffusion extracellular to periplasm (ALA_Ltex)
   L-alanine [extracellular space] ⇌ L-alanine [periplasm]

183. Transport of Alanine via Pat4, periplasmatic (ALAPAT4tepp)
   L-alanine [periplasm] ⇌ L-alanine [cytosol]

184. L-alanine transport in via proton symport, periplasmatic (ALAt2pp)
   L-alanine [periplasm] + H+ [periplasm] → L-alanine [cytosol] + H+ [cytosol]

185. Allantoin diffusion extracellular to periplasm (ALLTNtex)
   Allantoin [extracellular space] ⇌ Allantoin [periplasm]

186. Allatoin transport in via proton symport, periplasmatic (ALLTNt2rpp)
   Allantoin [periplasm] + H+ [periplasm] ⇌ Allantoin [cytosol] + H+ [cytosol]

187. 4-Hydroxyalprazolam Glucuronide diffusion extracellular to periplasm (ALPZ_4OH_GLCtex)
   4-Hydroxyalprazolam Glucuronide [extracellular space] ⇌ 4-Hydroxyalprazolam Glucuronide [periplasm]

188. Glucuronate transport in via proton symport 4-Hydroxyalprazolam Glucuronide, periplasmatic (ALPZ_4OH_GLCt2pp)
   4-Hydroxyalprazolam Glucuronide [periplasm] + H+ [periplasm] → 4-Hydroxyalprazolam Glucuronide [cytosol] + H+ [cytosol]

189. beta-glucuronidase reaction product export 4-Hydroxyalprazolam, periplasmatic (ALPZ_4OHtepp)
   4-Hydroxyalprazolam [cytosol] → 4-Hydroxyalprazolam [periplasm]

190. 4-Hydroxyalprazolam diffusion extracellular to periplasm (ALPZ_4OHtex)
   4-Hydroxyalprazolam [extracellular space] ⇌ 4-Hydroxyalprazolam [periplasm]

191. Alpha-Hydroxyalprazolam Glucuronide diffusion extracellular to periplasm (ALPZ_AOH_GLCtex)
   Alpha-Hydroxyalprazolam Glucuronide [extracellular space] ⇌ Alpha-Hydroxyalprazolam Glucuronide [periplasm]

192. Glucuronate transport in via proton symport Alpha-Hydroxyalprazolam Glucuronide, periplasmatic (ALPZ_AOH_GLCt2pp)
   Alpha-Hydroxyalprazolam Glucuronide [periplasm] + H+ [periplasm] → Alpha-Hydroxyalprazolam Glucuronide [cytosol] + H+ [cytosol]

193. beta-glucuronidase reaction product export Alpha-Hydroxyalprazolam, periplasmatic (ALPZ_AOHtepp)
   Alpha-Hydroxyalprazolam [cytosol] → Alpha-Hydroxyalprazolam [periplasm]

194. Alpha-Hydroxyalprazolam diffusion extracellular to periplasm (ALPZ_AOHtex)
   Alpha-Hydroxyalprazolam [extracellular space] ⇌ Alpha-Hydroxyalprazolam [periplasm]

195. Desmethylalfentanil Glucuronide (AM14 Glucuronide) diffusion extracellular to periplasm (AM14_GLCtex)
   Desmethylalfentanil Glucuronide (AM14 Glucuronide) [extracellular space] ⇌ Desmethylalfentanil Glucuronide (AM14 Glucuronide) [periplasm]

196. Glucuronate transport in via proton symport Desmethylalfentanil Glucuronide (AM14 Glucuronide), periplasmatic (AM14_GLCt2pp)
   Desmethylalfentanil Glucuronide (AM14 Glucuronide) [periplasm] + H+ [periplasm] → Desmethylalfentanil Glucuronide (AM14 Glucuronide) [cytosol] + H+ [cytosol]

197. beta-glucuronidase reaction product export Desmethylalfentanil (AM14), periplasmatic (AM14tepp)
   Desmethylalfentanil (AM14) [cytosol] → Desmethylalfentanil (AM14) [periplasm]

198. Desmethylalfentanil (AM14) diffusion extracellular to periplasm (AM14tex)
   Desmethylalfentanil (AM14) [extracellular space] ⇌ Desmethylalfentanil (AM14) [periplasm]

199. beta-glucuronidase reaction product export AM1c (cyclosporine), periplasmatic (AM1CCStepp)
   AM1c (cyclosporine) [cytosol] → AM1c (cyclosporine) [periplasm]

200. AM1c (cyclosporine) diffusion extracellular to periplasm (AM1CCStex)
   AM1c (cyclosporine) [extracellular space] ⇌ AM1c (cyclosporine) [periplasm]